One subsystem of Lactobacillus parabuchneri strain FAM21809 (Tjmoutinho/Lactobacillus), a genome-scale metabolic model of Lentilactobacillus parabuchneri: 11 reactions and 7 genes.
The model file names no subsystems; reactions are grouped by the subsystem or pathway that their identifiers have in BiGG, VMH, KEGG or MetaCyc, so a group may be only a fragment of its pathway.

- NADP + 5-Methyltetrahydrofolate <=> NADPH + H+ + 5-10-Methylenetetrahydrofolate in the cytosol. 5-methyltetrahydrofolate:NADP+ oxidoreductase (EC 1.5.1.20), encoded by 152331_._26_._peg_._622.
- NADP + 5-10-Methylenetetrahydrofolate <=> NADPH + 5-10-Methenyltetrahydrofolate in the cytosol. 5,10-methylenetetrahydrofolate:NADP+ oxidoreductase (EC 1.5.1.5), encoded by 152331_._26_._peg_._2247 and 152331_._26_._peg_._2247.
- H2O + 5-10-Methenyltetrahydrofolate <=> H+ + 10-Formyltetrahydrofolate in the cytosol. 5,10-Methenyltetrahydrofolate 5-hydrolase(decyclizing) (EC 3.5.4.9), encoded by 152331_._26_._peg_._2311 or (152331_._26_._peg_._2247 and 152331_._26_._peg_._2247).
- ATP + Formate + Tetrahydrofolate <=> ADP + Phosphate + 10-Formyltetrahydrofolate in the cytosol. Formate:tetrahydrofolate ligase (ADP-forming) (EC 6.3.4.3), encoded by 152331_._26_._peg_._2311.
- 2 H+ + Tetrahydrofolate + N-Formyl-GAR <=> H2O + 5-10-Methenyltetrahydrofolate + GAR in the cytosol. rxn03005 (EC 2.1.2.2), encoded by 152331_._26_._peg_._575.
- H2O + 5-10-Methenyltetrahydrofolate <=> H+ + 5-Formyltetrahydrofolate in the cytosol. S-Aminomethyldihydrolipoylprotein:(6S)-tetrahydrofolate aminomethyltransferase (ammonia-forming) (EC 2.1.2.10), encoded by 152331_._26_._peg_._575.
- L-Glutamate + 5-Formyltetrahydrofolate <=> H+ + Tetrahydrofolate + N-Formyl-L-glutamate in the cytosol. 5-Formyltetrahydrofolate:L-glutamate N-formiminotransferase (EC 2.1.2.5), encoded by 152331_._26_._peg_._2259.
- NADP + Tetrahydrofolate <=> NADPH + H+ + Dihydrofolate in the cytosol. 5,6,7,8-Tetrahydrofolate:NADP+ oxidoreductase (EC 1.5.1.3), encoded by 152331_._26_._peg_._2344.
- NADP + Dihydrofolate <=> NADPH + H+ + Folate in the cytosol. Dihydrofolate:NADP+ oxidoreductase (EC 1.5.1.3), encoded by 152331_._26_._peg_._2344.
- ATP + 5-Formyltetrahydrofolate => ADP + Phosphate + 5-10-Methenyltetrahydrofolate in the cytosol. 5-Formyltetrahydrofolate cyclo-ligase (ADP-forming) (EC 6.3.3.2), encoded by 152331_._26_._peg_._2225.
- NAD + 5-Methyltetrahydrofolate <=> NADH + H+ + 5-10-Methylenetetrahydrofolate in the cytosol. 5-methyltetrahydrofolate:NAD+ oxidoreductase (EC 1.5.1.20), encoded by 152331_._26_._peg_._622.

Subsystem: One carbon pool by folate